Phenylalanine metabolism in an organism or community that the file does not name
Subsystem of 1101_or_mb1_mdr_rdr_dp_mb2_lib_bz_fix (JorgeAEP/JorgeEspejel_MasterThesis), a genome-scale metabolic model of an organism or community that the file does not name. It holds 4 reactions and 9 genes.
The model file names no subsystems; reactions are grouped by the subsystem or pathway that their identifiers have in BiGG, VMH, KEGG or MetaCyc, so a group may be only a fragment of its pathway.

- H2O + O2 + Phenethylamine → Hydrogen peroxide + Ammonium + Phenylacetaldehyde in the cytosol. Phenethylamine oxidase (EC 1.4.3.21, 1.4.3.22, 1.4.3.4, 1.4.3.6), encoded by HAOEBK_01028. Rhea 25265, 25266; KEGG R02613; MetaNetX MNXR102461.
- Hydrogen + O2 + Phenylacetyl-CoA → 1,2-Dihydroxy-1,2-dihydrophenylacetyl-CoA in the cytosol. Phenylacetyl-CoA oxygenase/reductase, encoded by HAOEBK_05276 and HAOEBK_05277 and HAOEBK_05278 and HAOEBK_05279. MetaNetX MNXR102613.
- FAD + H2O + D-phenylalanine → FADH2 + Ammonium + Phenylpyruvate in the cytosol. D Amino acid dehydrogenase  phe D, encoded by HAOEBK_01702 or HAOEBK_03450.
- O2 + Phenylpyruvate → 2-Hydroxyphenylacetate + CO2 in the cytosol. Phenylpyruvate:oxygen oxidoreductase (hydroxylating,decarboxylating) (EC 1.13.11.27), encoded by HAOEBK_01187 or HAOEBK_04698. Rhea 31107, 31108; KEGG R01372; MetaNetX MNXR126511.